One subsystem of Escherichia_50 (cgj-tang/MAMBO_MCMC_run), a genome-scale metabolic model of an organism or community that the file does not name: 13 reactions and 13 genes.
The model file names no subsystems; reactions are grouped by the subsystem or pathway that their identifiers have in BiGG, VMH, KEGG or MetaCyc, so a group may be only a fragment of its pathway.

reaction | equation | compartment | EC | gene rule | PMID
Maltose-6'-phosphate 6-phosphoglucohydrolase | H2O + maltose-6-phosphate => D-Glucose + D-glucose-6-phosphate | cytosol_0 | 3.2.1.122 | (kb|g.3211.peg.3479) or (kb|g.3211.peg.3135) | -
Amylomaltase (maltotriose) | Maltose + Amylotriose <=> D-Glucose + Maltotetraose | cytosol_0 | 2.4.1.25, 2.4.1.8, 3.2.1.20 | (kb|g.3211.peg.443) or (kb|g.3211.peg.246) | -
alpha,alpha-Trehalose glucohydrolase | H2O + TRHL <=> 2 D-Glucose | cytosol_0 | 3.2.1.28 | (kb|g.3211.peg.3072) or (kb|g.3211.peg.4125) | -
alpha,alpha-Trehalose-6-phosphate phosphoglucohydrolase | H2O + Trehalose 6-phosphate <=> D-Glucose + D-glucose-6-phosphate | cytosol_0 | 3.2.1.122, 3.2.1.93 | kb|g.3211.peg.3298 | -
Amylomaltase (maltotetraose) | Maltose + Maltotetraose <=> D-Glucose + Maltopentaose | cytosol_0 | 2.4.1.25, 2.4.1.8, 3.2.1.20 | (kb|g.3211.peg.443) or (kb|g.3211.peg.246) | -
Amylomaltase (maltopentaose) | Maltose + Maltopentaose <=> D-Glucose + Maltohexaose | cytosol_0 | 2.4.1.25, 2.4.1.8, 3.2.1.20 | (kb|g.3211.peg.443) or (kb|g.3211.peg.246) | -
alpha,alpha-Trehalose:orthophosphate beta-D-glucosyltransferase | Phosphate + H+ + TRHL <=> D-Glucose + beta-D-Glucose 1-phosphate | cytosol_0 | 2.4.1.64 | (kb|g.3211.peg.215) and (kb|g.3211.peg.215) | -
Maltose:orthophosphate 1-beta-D-glucosyltransferase | Phosphate + H+ + Maltose <=> D-Glucose + beta-D-Glucose 1-phosphate | cytosol_0 | 2.4.1.8 | (kb|g.3211.peg.215) and (kb|g.3211.peg.215) | -
beta-D-Glucose 1-phosphate 1,6-phosphomutase | beta-D-Glucose 1-phosphate <=> beta-D-Glucose 6-phosphate | cytosol_0 | 5.4.2.6 | kb|g.3211.peg.44 | -
beta-D-Glucoside glucohydrolase | H2O + CELB => 2 beta-D-Glucose | cytosol_0 | 3.2.1.21 | kb|g.3211.peg.4590 | -
ATP:alpha-D-glucose-1-phosphate adenyltransferase | ATP + Glucose-1-phosphate <=> PPi + ADPglucose | cytosol_0 | 2.7.7.27 | (kb|g.3211.peg.673) and unknown gene | -
Trehalose-6-phosphate phosphohydrolase | H2O + Trehalose 6-phosphate => Phosphate + H+ + TRHL | cytosol_0 | 3.1.3.12 | kb|g.3211.peg.4414 | -
alpha-D-Glucoside glucohydrolase | H2O + Maltose => 2 D-Glucose | cytosol_0 | 3.2.1.20 | kb|g.3211.peg.1761 | -

Subsystem: Starch and sucrose metabolism